Organism: Bos taurus
Category: Metabolic
Propagated by homology from PW038588

Summary
A triglyceride (TG, triacylglycerol, TAG, or triacylglyceride) is an ester derived from glycerol and three fatty acids. Triglycerides are the main constituents of body fat in humans and other animals, as well as vegetable fat. They are also present in the blood to enable the bidirectional transference of adipose fat and blood glucose from the liver, and are a major component of human skin oils (Wikipedia). De novo biosynthesis of triglycerides is also known as the phosphatidic acid pathway, and it is mainly associated with the liver and adipose tissue. All membrane-localized enzymes are coloured dark green in the image. First, dihydroxyacetone phosphate (or glycerone phosphate) from glycolysis is used by the cytosolic enzyme glycerol-3-phosphate dehydrogenase [NAD(+)] to synthesize sn-glycerol 3-phosphate. Second, the mitochondrial outer membrane enzyme glycerol-3-phosphate acyltransferase esterifies an acyl-group to the sn-1 position of sn-glycerol 3-phosphate to form 1-acyl-sn-glycerol 3-phosphate (lysophosphatidic acid or LPA). The next three steps are localized to the endoplasmic reticulum membrane. The enzyme 1-acyl-sn-glycerol-3-phosphate acyltransferase converts LPA into phosphatidic acid (1,2-diacyl-sn-glycerol 3-phosphate) by esterifying an acyl-group to the sn-2 position of the glycerol backbone. Next, magnesium-dependent phosphatidate phosphatase catalyzes the conversion of phosphatidic acid into diacylglycerol. Last, the enzyme diacylglycerol O-acyltransferase synthesizes triacylglycerol from diacylglycerol and a fatty acyl-CoA.

Proteins
Glycerol-3-phosphate dehydrogenase [NAD(+)], cytoplasmic (GPD1, Q5EA88); Dihydroxyacetone phosphate acyltransferase (GNPAT, A4IF87); Lipin 1 (LPIN1, E1BPE8); Diacylglycerol O-acyltransferase 1 (DGAT1, Q8MK44); 1-acyl-sn-glycerol-3-phosphate acyltransferase alpha (AGPAT1, Q95JH2)

Metabolites
Coenzyme A; DG(8:0/i-17:0/0:0); Dihydroxyacetone phosphate; Glycerol 3-phosphate; Hydrogen Ion; Isoheptadecanoyl-CoA; Isooctadecanoyl-CoA; LPA(8:0/0:0); NAD; NADH; Octanoyl-CoA; PA(8:0/i-17:0); Phosphate; TG(8:0/i-17:0/i-18:0); Water

Reactions and transport
1. NADH + Dihydroxyacetone phosphate + Hydrogen Ion => NAD + Glycerol 3-phosphate; catalyst: Glycerol-3-phosphate dehydrogenase [NAD(+)], cytoplasmic (GPD1)
2. Octanoyl-CoA + Glycerol 3-phosphate => Coenzyme A + LPA(8:0/0:0); catalyst: Dihydroxyacetone phosphate acyltransferase (GNPAT)
3. Transport: LPA(8:0/0:0) [Mitochondrial Outer Membrane] => LPA(8:0/0:0) [Endoplasmic Reticulum Membrane]
4. LPA(8:0/0:0) + Isoheptadecanoyl-CoA => Coenzyme A + PA(8:0/i-17:0); catalyst: 1-acyl-sn-glycerol-3-phosphate acyltransferase alpha (AGPAT1)
5. Water + PA(8:0/i-17:0) => DG(8:0/i-17:0/0:0) + Phosphate; catalyst: Lipin 1 (LPIN1)
6. DG(8:0/i-17:0/0:0) + Isooctadecanoyl-CoA => Coenzyme A + TG(8:0/i-17:0/i-18:0); catalyst: Diacylglycerol O-acyltransferase 1 (DGAT1)

Linked pathways
Glycolysis via Dihydroxyacetone phosphate

References
PMID 8944226

Pathway: De Novo Triacylglycerol Biosynthesis TG(8:0/i-17:0/i-18:0) (SMP0110340, PW111383)